Scybalousia_sp900543675_corn_gapFilled_adapted (ParkinsonLab/Chicken_microbiome): ppGpp biosynthesis
Organism: an organism or community that the file does not name
3 reactions and 2 genes.
The model file names no subsystems; reactions are grouped by the subsystem or pathway that their identifiers have in BiGG, VMH, KEGG or MetaCyc, so a group may be only a fragment of its pathway.

- ATP + GTP → 2 H+ + AMP + Guanosine 5'-triphosphate,3'-diphosphate in the cytosol. ATP:GTP 3'-diphosphotransferase (EC 2.7.6.5), encoded by k141_734_11569_13668.
- ATP + GDP → 2 H+ + AMP + Guanosine 3',5'-bis(diphosphate) in the cytosol. GDP diphosphokinase (EC 2.7.6.5), encoded by k141_734_11569_13668.
- H2O + Guanosine 3',5'-bis(diphosphate) → PPi + GDP in the cytosol. guanosine-3',5'-bis(diphosphate) 3'-diphosphohydrolase (EC 3.1.7.2), encoded by k141_734_11542_13665.

Genes: k141_734_11542_13665, k141_734_11569_13668